AGORA2 Salmonella enterica subsp enterica serovar Enteritidis str SARB17: Ascorbate and aldarate metabolism
Organism: Salmonella enterica subsp enterica serovar Enteritidis str SARB17
9 reactions and 14 genes.

reaction | equation | compartment | EC | gene rule | PMID
2DDPENTHL: 2-Dehydro-3-deoxy-L-arabinonate hydro-lyase | 2-Dehydro-3-deoxy-L-pentonate => 2,5-Dioxopentanoate + Water | cytosol | 4.2.1.43 | SEEERB17_RS46400 or WP_000048160.1 | -
ASCBPL: L-ascorbate 6-phosphate lactonase | L-ascorbate-6-phosphate + Water => 3-keto-L-gulonate-6-phosphate + proton | cytosol | 3.1.1.- | SEEERB17_RS33125 | -
GALCTD: galactarate dehydratase | D-Galactarate => 5-Dehydro-4-deoxy-D-glucarate + Water | cytosol | 4.2.1.42 | SEEERB17_RS41870 or (SEEERB17_RS46495 or WP_001727002.1 or SEEERB17_RS27505) | -
D4DGCDi: 5-Dehydro-4-deoxy-D-glucarate hydro-lyase (decarboxylating), irreversible | 5-Dehydro-4-deoxy-D-glucarate + proton => 2,5-Dioxopentanoate + Carbon dioxide + Water | cytosol | - | WP_000565903.1 | -
GLCRAL: 5-dehydro-4-deoxyglucarate aldolase | 5-Dehydro-4-deoxy-D-glucarate => 2-Hydroxy-3-oxopropanoate + Pyruvate | cytosol | 4.1.2.20 | SEEERB17_RS41875 | -
2DH3DGLCA: 2-dehydro-3-deoxyglucarate aldolase (EC 4.1.2.20) | 2-Hydroxy-3-oxopropanoate + Pyruvate <=> 2-Dehydro-3-deoxy-D-glucarate | cytosol | 4.1.2.20 | SEEERB17_RS41875 | -
GLCRD: glucarate dehydratase | D-glucarate(2-) => 5-Dehydro-4-deoxy-D-glucarate + Water | cytosol | 4.2.1.40 | (WP_000107113.1 or SEEERB17_RS26650 or WP_000211806.1) or WP_000282953.1 | -
GLCRHL: D-glucarate hydro-lyase | D-glucarate(2-) => 2-Dehydro-3-deoxy-D-glucarate + Water | cytosol | 4.2.1.40 | (WP_000211806.1 or WP_000107113.1 or SEEERB17_RS26650) or WP_000282953.1 | -
LGCN14LACH: L-Gulono-1,4-lactone lactonohydrolase | L-gulono-1,4-lactone + Water <=> L-gulonate + proton | cytosol | - | WP_001727793.1 | -

Genes: SEEERB17_RS46400, WP_000048160.1, SEEERB17_RS41875, SEEERB17_RS33125, WP_000565903.1, SEEERB17_RS41870, SEEERB17_RS46495, WP_001727002.1, SEEERB17_RS27505, WP_000107113.1, SEEERB17_RS26650, WP_000211806.1, WP_000282953.1, WP_001727793.1